Inorganic Ion Transport and Metabolism in an organism or community that the file does not name
Subsystem of bin16.mdl (vicru93/Community-scale-metabolic-modelling-in-AD), a genome-scale metabolic model of an organism or community that the file does not name. It holds 9 reactions and 14 genes.
The model file names no subsystems; reactions are grouped by the subsystem or pathway that their identifiers have in BiGG, VMH, KEGG or MetaCyc, so a group may be only a fragment of its pathway.

1. Ammonia transport via diffusion (rxn05466_c0)
   NH3 [extracellular space] <-> NH3 [cytosol]
   Genes: bin16_IDBA_re-assembly_contigs.fa_assembly.RAST.CDS.1922 and bin16_IDBA_re-assembly_contigs.fa_assembly.RAST.CDS.1922_mRNA
   Rhea 28749; MetaNetX MNXR101950

2. nickel transport via ABC system (rxn05174_c0), EC 3.6.3.24
   H2O [cytosol] + ATP [cytosol] + Ni2+ [extracellular space] -> ADP [cytosol] + Phosphate [cytosol] + H+ [cytosol] + Ni2+ [cytosol]
   Genes: bin16_IDBA_re-assembly_contigs.fa_assembly.RAST.CDS.917 and bin16_IDBA_re-assembly_contigs.fa_assembly.RAST.CDS.914 and bin16_IDBA_re-assembly_contigs.fa_assembly.RAST.CDS.918 and bin16_IDBA_re-assembly_contigs.fa_assembly.RAST.CDS.916 and bin16_IDBA_re-assembly_contigs.fa_assembly.RAST.CDS.915
   Rhea 15558; MetaNetX MNXR101959

3. zinc transport via ABC system (rxn05150_c0), EC 3.A.1.15.-, 7.2.2.s
   H2O [cytosol] + ATP [cytosol] + Zn2+ [extracellular space] -> ADP [cytosol] + Phosphate [cytosol] + Zn2+ [cytosol] + H+ [cytosol]
   Genes: bin16_IDBA_re-assembly_contigs.fa_assembly.RAST.CDS.437 and bin16_IDBA_re-assembly_contigs.fa_assembly.RAST.CDS.438_mRNA and bin16_IDBA_re-assembly_contigs.fa_assembly.RAST.CDS.436_mRNA and bin16_IDBA_re-assembly_contigs.fa_assembly.RAST.CDS.436 and bin16_IDBA_re-assembly_contigs.fa_assembly.RAST.CDS.437_mRNA and bin16_IDBA_re-assembly_contigs.fa_assembly.RAST.CDS.438
   Rhea 29796; MetaNetX MNXR105281

4. Copper-transporting ATPase (rxn05528_c0), EC 3.6.3.-, 3.6.3.4
   H2O [cytosol] + ATP [cytosol] + Cu2+ [cytosol] -> ADP [cytosol] + Phosphate [cytosol] + Cu2+ [extracellular space] + H+ [cytosol]
   Genes: bin16_IDBA_re-assembly_contigs.fa_assembly.RAST.CDS.1352
   MetaNetX MNXR96950

5. Mercury (Hg+2) ABC transporter (periplasm) (rxn08715_c0)
   H2O [cytosol] + ATP [cytosol] + Hg2+ [cytosol] -> ADP [cytosol] + Phosphate [cytosol] + H+ [cytosol] + Hg2+ [extracellular space]
   Genes: bin16_IDBA_re-assembly_contigs.fa_assembly.RAST.CDS.1352
   MetaNetX MNXR100623

6. ATP phosphohydrolase (ferric-ion-transporting) (rxn05195_c0), EC 3.6.3.30
   H2O [cytosol] + ATP [cytosol] + fe3 [extracellular space] -> ADP [cytosol] + Phosphate [cytosol] + H+ [cytosol] + fe3 [cytosol]
   Rhea 12333; MetaNetX MNXR99525

7. O2 transport via diffusion (rxn05468_c0)
   O2 [extracellular space] -> O2 [cytosol]
   MetaNetX MNXR102090

8. enterobactin Fe(III) binding (spontaneous) (rxn08502_e0)
   Enterobactin + fe3 <-> Fe-enterochlin  (extracellular space)
   MetaNetX MNXR135812

9. nitric oxide transport via diffusion (extracellular to periplasm) (rxn09008_c0)
   NO [cytosol] <-> NO [extracellular space]
   MetaNetX MNXR125235

Genes: bin16_IDBA_re-assembly_contigs.fa_assembly.RAST.CDS.1922, bin16_IDBA_re-assembly_contigs.fa_assembly.RAST.CDS.1922_mRNA, bin16_IDBA_re-assembly_contigs.fa_assembly.RAST.CDS.917, bin16_IDBA_re-assembly_contigs.fa_assembly.RAST.CDS.914, bin16_IDBA_re-assembly_contigs.fa_assembly.RAST.CDS.918, bin16_IDBA_re-assembly_contigs.fa_assembly.RAST.CDS.916, bin16_IDBA_re-assembly_contigs.fa_assembly.RAST.CDS.915, bin16_IDBA_re-assembly_contigs.fa_assembly.RAST.CDS.437, bin16_IDBA_re-assembly_contigs.fa_assembly.RAST.CDS.438_mRNA, bin16_IDBA_re-assembly_contigs.fa_assembly.RAST.CDS.436_mRNA, bin16_IDBA_re-assembly_contigs.fa_assembly.RAST.CDS.436, bin16_IDBA_re-assembly_contigs.fa_assembly.RAST.CDS.437_mRNA, bin16_IDBA_re-assembly_contigs.fa_assembly.RAST.CDS.438, bin16_IDBA_re-assembly_contigs.fa_assembly.RAST.CDS.1352